Galactose metabolism in an organism or community that the file does not name
Subsystem of bin26.mdl (vicru93/Community-scale-metabolic-modelling-in-AD), a genome-scale metabolic model of an organism or community that the file does not name. It holds 6 reactions and 8 genes.
The model file names no subsystems; reactions are grouped by the subsystem or pathway that their identifiers have in BiGG, VMH, KEGG or MetaCyc, so a group may be only a fragment of its pathway.

1. UTP:D-Tagatose 6-phosphate 1-phosphotransferase (rxn02316_c0), EC 2.7.1.11
   UTP + D-Tagatose 6-phosphate => UDP + H+ + D-Tagatose 1,6-biphosphate  (cytosol)
   Genes: bin26.fa_assembly.RAST.CDS.903 and bin26.fa_assembly.RAST.CDS.903_mRNA

2. ATP:D-tagatose-6-phosphate 1-phosphotransferase (rxn02314_c0), EC 2.7.1.144, 2.7.1.11, 2.7.1.56
   ATP + D-Tagatose 6-phosphate <=> ADP + H+ + D-Tagatose 1,6-biphosphate  (cytosol)
   Genes: bin26.fa_assembly.RAST.CDS.903 and bin26.fa_assembly.RAST.CDS.903_mRNA

3. ITP:D-Tagatose 6-phosphate 1-phosphotransferase (rxn02317_c0), EC 2.7.1.11
   ITP + D-Tagatose 6-phosphate <=> H+ + IDP + D-Tagatose 1,6-biphosphate  (cytosol)
   Genes: bin26.fa_assembly.RAST.CDS.903 and bin26.fa_assembly.RAST.CDS.903_mRNA

4. CTP:D-Tagatose 6-phosphate 1-phosphotransferase (rxn02315_c0), EC 2.7.1.11
   CTP + D-Tagatose 6-phosphate => H+ + CDP + D-Tagatose 1,6-biphosphate  (cytosol)
   Genes: bin26.fa_assembly.RAST.CDS.903 and bin26.fa_assembly.RAST.CDS.903_mRNA

5. UDPglucose 4-epimerase (rxn00214_c0), EC 5.1.3.2
   UDP-glucose <=> UDP-galactose  (cytosol)
   Genes: bin26.fa_assembly.RAST.CDS.1178_mRNA and bin26.fa_assembly.RAST.CDS.1178 and bin26.fa_assembly.RAST.CDS.2739_mRNA and bin26.fa_assembly.RAST.CDS.2739

6. Lactose galactohydrolase (rxn15230_c0), EC 3.2.1.23, 3.2.1.108
   H2O + LACT <=> Galactose + ALPHA-D-GLUCOSE  (cytosol)
   Genes: bin26.fa_assembly.RAST.CDS.2248 and bin26.fa_assembly.RAST.CDS.2248_mRNA

Genes: bin26.fa_assembly.RAST.CDS.903, bin26.fa_assembly.RAST.CDS.903_mRNA, bin26.fa_assembly.RAST.CDS.1178_mRNA, bin26.fa_assembly.RAST.CDS.1178, bin26.fa_assembly.RAST.CDS.2739_mRNA, bin26.fa_assembly.RAST.CDS.2739, bin26.fa_assembly.RAST.CDS.2248, bin26.fa_assembly.RAST.CDS.2248_mRNA